SRR9221928.asm1 (Gibbons-Lab/2021_microbiome_course_data): Fatty Acid Degradation
Organism: an organism or community that the file does not name
6 reactions and 9 genes.
The model file names no subsystems; reactions are grouped by the subsystem or pathway that their identifiers have in BiGG, VMH, KEGG or MetaCyc, so a group may be only a fragment of its pathway.

reaction | equation | compartment | EC | gene rule | PMID
Acyl-CoA dehydrogenase (butanoyl-CoA) | Crotonoyl-CoA + H+ + NADH -> Butanoyl-CoA + NAD+ | cytosol | 1.3.1.44, 1.3.1.9, 1.3.99.2 | k141_122_86 | -
Acyl-CoA dehydrogenase (hexanoyl-CoA) | H+ + Trans-Hex-2-enoyl-CoA + NADH <-> Hexanoyl-CoA (n-C6:0CoA) + NAD+ | cytosol | 1.3.1.44 | k141_122_86 | -
Acyl-CoA dehydrogenase (octanoyl-CoA) | NAD+ + Octanoyl-CoA (n-C8:0CoA) <-> H+ + NADH + Trans-Oct-2-enoyl-CoA | cytosol | 1.3.99.3 | k141_122_86 | -
Fatty acid  CoA ligase  tetradecanoate | ATP + CoA + Tetradecanoate (n-C14:0) -> AMP + Diphosphate + Tetradecanoyl-CoA (n-C14:0CoA) | cytosol | - | k141_122_21 or k141_129_74 or k141_129_91 or k141_169_3 or k141_369_199 or k141_89_104 or k141_89_60 | -
Acyl-CoA dehydrogenase (tetradecanoyl-CoA) | NAD+ + Tetradecanoyl-CoA (n-C14:0CoA) <-> H+ + NADH + Trans-Tetradec-2-enoyl-CoA | cytosol | 1.3.99.3 | k141_122_86 | -
HBCH | (S)-3-Hydroxybutanoyl-CoA + 4 H+ -> Crotonyl-CoA + H2O | cytosol | - | k141_268_22 | -